# Biosynthesis of nucleotide sugars - Xanthomonas euvesicatoria pv. vesicatoria
KEGG pathway xcv01250
Organism: Xanthomonas euvesicatoria pv. vesicatoria (Prokaryotes > Bacteria > other Gammaproteobacteria > Xanthomonas)
Genes are placed on KEGG's reference pathway by orthology. The organism may not use every step.
Class: Pathway map

## UDP-MurNAc biosynthesis, Fru-6P => UDP-MurNAc (module M00995, complete in this genome)
1) D-Fructose 6-phosphate => D-Glucosamine 6-phosphate. L-Glutamine + D-Fructose 6-phosphate <=> L-Glutamate + D-Glucosamine 6-phosphate (R00768, EC 2.6.1.16). Catalysed by glutamine---fructose-6-phosphate transaminase (isomerizing): glmS (XCV0770), glmS (XCV3754).
2) D-Glucosamine 6-phosphate => alpha-D-Glucosamine 1-phosphate. alpha-D-Glucosamine 1-phosphate <=> D-Glucosamine 6-phosphate (R02060, EC 5.4.2.10). Catalysed by phosphoglucosamine mutase: mrsA (XCV2863).
3) alpha-D-Glucosamine 1-phosphate => N-Acetyl-alpha-D-glucosamine 1-phosphate. Acetyl-CoA + alpha-D-Glucosamine 1-phosphate <=> CoA + N-Acetyl-alpha-D-glucosamine 1-phosphate (R05332, EC 2.3.1.157). Catalysed by bifunctional UDP-N-acetylglucosamine pyrophosphorylase / glucosamine-1-phosphate N-acetyltransferase: glmU (XCV3762).
4) N-Acetyl-alpha-D-glucosamine 1-phosphate => UDP-N-acetyl-alpha-D-glucosamine. UTP + N-Acetyl-alpha-D-glucosamine 1-phosphate <=> Diphosphate + UDP-N-acetyl-alpha-D-glucosamine (R00416, EC 2.7.7.23). Catalysed by bifunctional UDP-N-acetylglucosamine pyrophosphorylase / glucosamine-1-phosphate N-acetyltransferase: glmU.
5) UDP-N-acetyl-alpha-D-glucosamine => UDP-N-acetyl-3-(1-carboxyvinyl)-D-glucosamine. Phosphoenolpyruvate + UDP-N-acetyl-alpha-D-glucosamine <=> UDP-N-acetyl-3-(1-carboxyvinyl)-D-glucosamine + Orthophosphate (R00660, EC 2.5.1.7). Catalysed by UDP-N-acetylglucosamine 1-carboxyvinyltransferase: murA (XCV3110).
6) UDP-N-acetyl-3-(1-carboxyvinyl)-D-glucosamine => UDP-N-acetylmuramate. UDP-N-acetylmuramate + NAD+ <=> UDP-N-acetyl-3-(1-carboxyvinyl)-D-glucosamine + NADH + H+ (R03191, EC 1.3.1.98). Catalysed by UDP-N-acetylmuramate dehydrogenase: murB (XCV1834). Alternatively: UDP-N-acetylmuramate + NADP+ <=> UDP-N-acetyl-3-(1-carboxyvinyl)-D-glucosamine + NADPH + H+ (R03192, EC 1.3.1.98). Catalysed by UDP-N-acetylmuramate dehydrogenase: murB.

## CMP-KDO biosynthesis, ribulose-5P => CMP-KDO (module M00063, complete in this genome)
1) D-Ribulose 5-phosphate => D-Arabinose 5-phosphate. D-Arabinose 5-phosphate <=> D-Ribulose 5-phosphate (R01530, EC 5.3.1.13). Catalysed by arabinose-5-phosphate isomerase: XCV3113.
2) D-Arabinose 5-phosphate => 3-Deoxy-D-manno-octulosonate 8-phosphate. 3-Deoxy-D-manno-octulosonate 8-phosphate + Orthophosphate <=> Phosphoenolpyruvate + D-Arabinose 5-phosphate + H2O (R03254, EC 2.5.1.55). Catalysed by 2-dehydro-3-deoxyphosphooctonate aldolase (KDO 8-P synthase): XCV1750.
3) 3-Deoxy-D-manno-octulosonate 8-phosphate => 3-Deoxy-D-manno-octulosonate. 3-Deoxy-D-manno-octulosonate 8-phosphate + H2O <=> 3-Deoxy-D-manno-octulosonate + Orthophosphate (R03350, EC 3.1.3.45). Catalysed by 3-deoxy-D-manno-octulosonate 8-phosphate phosphatase (KDO 8-P phosphatase): XCV3114.
4) 3-Deoxy-D-manno-octulosonate => CMP-3-deoxy-D-manno-octulosonate. CTP + 3-Deoxy-D-manno-octulosonate <=> Diphosphate + CMP-3-deoxy-D-manno-octulosonate (R03351, EC 2.7.7.38). Catalysed by 3-deoxy-manno-octulosonate cytidylyltransferase (CMP-KDO synthetase): kdsB1 (XCV2003), kdsB2 (XCV2256).

## dTDP-L-Rha biosynthesis, Glc-1P => dTDP-L-Rha (module M00793, complete in this genome)
1) D-Glucose 1-phosphate => dTDP-glucose. dTTP + D-Glucose 1-phosphate <=> Diphosphate + dTDP-glucose (R02328, EC 2.7.7.24). Catalysed by glucose-1-phosphate thymidylyltransferase: rmlA (XCV3708).
2) dTDP-glucose => dTDP-4-oxo-6-deoxy-D-glucose. dTDP-glucose <=> dTDP-4-oxo-6-deoxy-D-glucose + H2O (R06513, EC 4.2.1.46). Catalysed by dTDP-glucose 4,6-dehydratase: rmlB (XCV3709).
3) dTDP-4-oxo-6-deoxy-D-glucose <=> dTDP-4-dehydro-beta-L-rhamnose (R06514, EC 5.1.3.13). Catalysed by dTDP-4-dehydrorhamnose 3,5-epimerase: rmlC (XCV3707).
4) dTDP-4-dehydro-beta-L-rhamnose => dTDP-L-rhamnose. dTDP-L-rhamnose + NADP+ <=> dTDP-4-dehydro-beta-L-rhamnose + NADPH + H+ (R02777, EC 1.1.1.133). Catalysed by dTDP-4-dehydrorhamnose reductase: rmlD (XCV3706).

## UDP-MurNAc biosynthesis, anhMurNAc => UDP-MurNAc (module M00996, complete in this genome)
1) 1,6-Anhydro-N-acetyl-beta-muramate => N-Acetylmuramic acid 6-phosphate. ATP + 1,6-Anhydro-N-acetyl-beta-muramate + H2O <=> ADP + N-Acetylmuramic acid 6-phosphate (R12755, EC 2.7.1.170). Catalysed by anhydro-N-acetylmuramic acid kinase: XCV4012.
2) N-Acetylmuramic acid 6-phosphate => N-Acetylmuramate. N-Acetylmuramic acid 6-phosphate + H2O <=> N-Acetylmuramate + Orthophosphate (R11785, EC 3.1.3.105). Catalysed by N-acetyl-D-muramate 6-phosphate phosphatase: cbbZ (XCV2573).
3) N-Acetylmuramate => N-Acetylmuramic acid alpha-1-phosphate. N-Acetylmuramate + ATP <=> N-Acetylmuramic acid alpha-1-phosphate + ADP (R11024, EC 2.7.1.221). Catalysed by N-acetylmuramate 1-kinase: XCV3099.
4) N-Acetylmuramic acid alpha-1-phosphate => UDP-N-acetylmuramate. N-Acetylmuramic acid alpha-1-phosphate + UTP <=> UDP-N-acetylmuramate + Diphosphate (R11025, EC 2.7.7.99). Catalysed by N-acetyl-alpha-D-muramate 1-phosphate uridylyltransferase: XCV3100.

## UDP-Glc biosynthesis, Glc => UDP-Glc (module M00549, complete in this genome)
1) alpha-D-Glucose => alpha-D-Glucose 6-phosphate. ATP + alpha-D-Glucose <=> ADP + alpha-D-Glucose 6-phosphate (R01786, EC 2.7.1.2). Catalysed by glucokinase: glk1 (XCV2236), glk2 (XCV3204), glk3 (XCV3251).
2) alpha-D-Glucose 6-phosphate => D-Glucose 1-phosphate. D-Glucose 1-phosphate <=> alpha-D-Glucose 6-phosphate (R00959, EC 5.4.2.2). Catalysed by phosphomannomutase / phosphoglucomutase: xanA (XCV3703), manB (XCV4025).
3) D-Glucose 1-phosphate => UDP-glucose. UTP + D-Glucose 1-phosphate <=> Diphosphate + UDP-glucose (R00289, EC 2.7.7.9). Catalysed by UTP--glucose-1-phosphate uridylyltransferase: galU (XCV2490).

## GDP-Man biosynthesis, Fru-6P => GDP-Man (module M01000, complete in this genome)
1) D-Fructose 6-phosphate <=> D-Mannose 6-phosphate. D-Mannose 6-phosphate <=> D-Fructose 6-phosphate (R00772, EC 5.3.1.8). Catalysed by mannose-1-phosphate guanylyltransferase / mannose-6-phosphate isomerase: xanB (XCV3704).
2) D-Mannose 6-phosphate <=> D-Mannose 1-phosphate (R01818, EC 5.4.2.8). Catalysed by phosphomannomutase / phosphoglucomutase: xanA, manB.
3) D-Mannose 1-phosphate => GDP-mannose. GTP + D-Mannose 1-phosphate <=> Diphosphate + GDP-mannose (R00885, EC 2.7.7.13). Catalysed by mannose-1-phosphate guanylyltransferase / mannose-6-phosphate isomerase: xanB.

## GDP-6-deoxy-Tal biosynthesis, GDP-Man => GDP-6-deoxy-Tal (module M01019, complete in this genome)
1) GDP-mannose => GDP-4-dehydro-6-deoxy-D-mannose. GDP-mannose <=> GDP-4-dehydro-6-deoxy-D-mannose + H2O (R00888, EC 4.2.1.47). Catalysed by GDPmannose 4,6-dehydratase: gmd (XCV3718).
2) GDP-4-dehydro-6-deoxy-D-mannose => GDP-6-deoxy-D-talose. GDP-6-deoxy-D-talose + NAD+ <=> GDP-4-dehydro-6-deoxy-D-mannose + NADH + H+ (R03396, EC 1.1.1.135). Catalysed by GDP-6-deoxy-D-talose 4-dehydrogenase: rmd (XCV3717). Alternatively: GDP-6-deoxy-D-talose + NADP+ <=> GDP-4-dehydro-6-deoxy-D-mannose + NADPH + H+ (R03398, EC 1.1.1.135). Catalysed by GDP-6-deoxy-D-talose 4-dehydrogenase: rmd.

## UDP-GlcA/GalA biosynthesis, UDP-Glc => UDP-GlcA => UDP-GalA (module M00999, complete in this genome)
1) UDP-glucose => UDP-glucuronate. UDP-glucose + H2O + 2 NAD+ <=> UDP-glucuronate + 2 NADH + 2 H+ (R00286, EC 1.1.1.22). Catalysed by UDPglucose 6-dehydrogenase: ugd1 (XCV1594), ugd2 (XCV3705).
2) UDP-glucuronate <=> UDP-D-galacturonate (R01385, EC 5.1.3.6). Catalysed by UDP-glucuronate 4-epimerase: wbnF (XCV4021).

## UDP-Galf biosynthesis, UDP-Glc => UDP-Galf (module M01004, complete in this genome)
1) UDP-glucose <=> UDP-alpha-D-galactose (R00291, EC 5.1.3.2). Catalysed by UDP-glucose 4-epimerase: galE (XCV3859).
2) UDP-alpha-D-galactose <=> UDP-alpha-D-galactofuranose (R00505, EC 5.4.99.9). Catalysed by UDP-galactopyranose mutase: glf (XCV3861).

## UDP-GalNAcA biosynthesis, UDP-GlcNAc => UDP-GalNAcA (module M01036, partly present)
1) UDP-N-acetyl-alpha-D-glucosamine => UDP-N-acetyl-2-amino-2-deoxy-D-glucuronate. UDP-N-acetyl-alpha-D-glucosamine + 2 NAD+ + H2O <=> UDP-N-acetyl-2-amino-2-deoxy-D-glucuronate + 2 NADH + 2 H+ (R00421, EC 1.1.1.136). Catalysed by UDP-N-acetyl-D-glucosamine/UDP-N-acetyl-D-galactosamine dehydrogenase: XCV2417.
2) UDP-N-acetyl-2-amino-2-deoxy-D-glucuronate <=> UDP-N-acetyl-D-galactosaminuronic acid. Reaction R08706. No gene is listed for this step.
3) From the substrate of step 1: UDP-N-acetyl-alpha-D-glucosamine <=> UDP-N-acetyl-D-galactosamine. Reaction R00418. No gene is listed for this step.
4) UDP-N-acetyl-D-galactosamine => UDP-N-acetyl-D-galactosaminuronic acid. UDP-N-acetyl-D-galactosamine + 2 NAD+ + H2O <=> UDP-N-acetyl-D-galactosaminuronic acid + 2 NADH + 2 H+ (R06894, EC 1.1.1.-). Catalysed by UDP-N-acetyl-D-glucosamine/UDP-N-acetyl-D-galactosamine dehydrogenase: XCV2417.

## Further reactions
- alpha-D-Glucose 6-phosphate <=> D-Fructose 6-phosphate (R13199, EC 5.3.1.9). Catalysed by glucose-6-phosphate isomerase: pgi (XCV1819).
- UDP-L-arabinose <=> UDP-L-arabinofuranose (R09009, EC 5.4.99.9). Catalysed by UDP-galactopyranose mutase: glf.
- N-Acetyl-D-glucosamine => N-Acetyl-alpha-D-glucosamine 1-phosphate. N-Acetyl-D-glucosamine + ATP <=> N-Acetyl-alpha-D-glucosamine 1-phosphate + ADP (R08968, EC 2.7.1.162, 2.7.1.-). Catalysed by N-acetylmuramate 1-kinase: XCV3099.
- D-Fructose => D-Fructose 6-phosphate. ATP + D-Fructose <=> ADP + D-Fructose 6-phosphate (R00760, EC 2.7.1.4). Catalysed by fructokinase: XCV1600.

## Modules complete in this genome
- CMP-KDO biosynthesis, ribulose-5P => CMP-KDO (M00063)
- UDP-Glc biosynthesis, Glc => UDP-Glc (M00549)
- dTDP-L-Rha biosynthesis, Glc-1P => dTDP-L-Rha (M00793)
- UDP-GlcNAc biosynthesis, prokaryotes, Fru-6P => UDP-GlcNAc (M00909)
- UDP-MurNAc biosynthesis, Fru-6P => UDP-MurNAc (M00995)
- UDP-GlcA/GalA biosynthesis, UDP-Glc => UDP-GlcA => UDP-GalA (M00999)
- UDP-MurNAc biosynthesis, anhMurNAc => UDP-MurNAc (M00996)
- UDP-Galf biosynthesis, UDP-Glc => UDP-Galf (M01004)
- GDP-Man biosynthesis, Fru-6P => GDP-Man (M01000)
- GDP-6-deoxy-Tal biosynthesis, GDP-Man => GDP-6-deoxy-Tal (M01019)
